One subsystem of Generated by homology with MetaCyc database (JunGeng/Microbiota-D3), a genome-scale metabolic model of an organism or community that the file does not name: 3 reactions and 7 genes.

1. glucokinase;alpha-D-glucopyranose 6-kinase;ATP:D-glucose 6-phosphotransferase;hexokinase, EC 2.7.1.1, 2.7.1.2
   ATP + D-Glucose -> ADP + D-glucose-6-phosphate + H+  (system)
   Genes: WP_003528183.1 or WP_003528579.1 or WP_003531626.1 or WP_003532771.1 or WP_081446289.1

2. phosphohexose isomerase;phosphoglucose isomerase;glucose-6-phosphate isomerase;Glucose-6-phosphate isomerase;glucose 6-phosphate isomerase, EC 5.3.1.9
   D-glucose-6-phosphate <-> beta-D-fructofuranose 6-phosphate  (system)
   Genes: WP_003527985.1

3. fructokinase;ATP:D-fructose 6-phosphotransferase;manno(fructo)kinase, EC 2.7.1.4
   ATP + beta-D-fructofuranose -> ADP + beta-D-fructofuranose 6-phosphate + H+  (system)
   Genes: WP_044927769.1

Subsystem: sucrose degradation III (sucrose invertase)